Metabolic pathways - Flammeovirga yaeyamensis (part 6 of 7)
KEGG pathway fya01100
Organism: Flammeovirga yaeyamensis (Prokaryotes > Bacteria > Bacteroidota > Flammeovirga)
Genes are placed on KEGG's reference pathway by orthology. The organism may not use every step.

[Further reactions]
  Cob(II)yrinate a,c diamide <=> Cob(I)yrinate a,c diamide. 2 Cob(II)yrinate a,c diamide + Reduced FMN <=> 2 Cob(I)yrinate a,c diamide + FMN + 2 H+ (R05218, EC 1.16.8.-). Catalysed by cob(II)yrinic acid a,c-diamide reductase: KMW28_11430.
  Cob(I)yrinate a,c diamide <=> Adenosyl cobyrinate a,c diamide. Cob(I)yrinate a,c diamide + ATP <=> Adenosyl cobyrinate a,c diamide + Triphosphate (R05220, EC 2.5.1.17). Catalysed by cob(I)alamin adenosyltransferase: KMW28_16510, KMW28_20420.
  1-(5'-Phosphoribosyl)-5-amino-4-imidazolecarboxamide <=> 5-Amino-4-imidazolecarboxyamide. 1-(5'-Phosphoribosyl)-5-amino-4-imidazolecarboxamide + Diphosphate <=> 5-Amino-4-imidazolecarboxyamide + 5-Phospho-alpha-D-ribose 1-diphosphate (R04378, EC 2.4.2.7). Catalysed by adenine phosphoribosyltransferase: KMW28_28250.
  Hypoxanthine <=> Adenine. Adenine + H2O <=> Hypoxanthine + Ammonia (R01244, EC 3.5.4.2). Catalysed by adenine deaminase: ade (KMW28_10660).
  Hypoxanthine <=> Deoxyinosine. Deoxyinosine + Orthophosphate <=> Hypoxanthine + 2-Deoxy-D-ribose 1-phosphate (R02748, EC 2.4.2.1). Catalysed by purine-nucleoside phosphorylase: KMW28_04705; purine-nucleoside phosphorylase: deoD.
  IMP <=> Hypoxanthine. IMP + Diphosphate <=> Hypoxanthine + 5-Phospho-alpha-D-ribose 1-diphosphate (R01132, EC 2.4.2.8). Catalysed by hypoxanthine phosphoribosyltransferase: hpt.
  Dimethylallyl diphosphate <=> tRNA containing 6-isopentenyladenosine. Dimethylallyl diphosphate + tRNA adenine <=> Diphosphate + tRNA containing 6-isopentenyladenosine (R01122, EC 2.5.1.75). Catalysed by tRNA dimethylallyltransferase: miaA (KMW28_04560), miaA (KMW28_11190).
  3-Methyl-2-oxobutanoic acid <=> L-Valine. L-Valine + H2O + NAD+ <=> 3-Methyl-2-oxobutanoic acid + Ammonia + NADH + H+ (R01434, EC 1.4.1.9). Catalysed by leucine dehydrogenase: KMW28_02665.
  2-Oxobutanoate <=> Propanoyl-CoA. 2-Oxobutanoate + CoA <=> Propanoyl-CoA + Formate (R06987, EC 2.3.1.54). Catalysed by formate C-acetyltransferase: pflB.
  (S)-3-Methyl-2-oxopentanoic acid <=> L-Isoleucine. L-Isoleucine + NAD+ + H2O <=> (S)-3-Methyl-2-oxopentanoic acid + Ammonia + NADH + H+ (R02196, EC 1.4.1.9). Catalysed by leucine dehydrogenase: KMW28_02665.
  alpha-D-Glucose <=> D-Fructose (R00878, EC 5.3.1.5). Catalysed by xylose isomerase: xylA (KMW28_19040).
  D-Fructose <=> D-Fructose 6-phosphate. ATP + D-Fructose <=> ADP + D-Fructose 6-phosphate (R00760, EC 2.7.1.4). Catalysed by fructokinase: KMW28_21700.
  D-Fructose 1-phosphate <=> Glycerone phosphate. D-Fructose 1-phosphate <=> Glycerone phosphate + D-Glyceraldehyde (R02568, EC 4.1.2.13). Catalysed by fructose-bisphosphate aldolase, class II: fbaA.
  alpha-D-Glucose <=> beta-D-Glucose (R01602, EC 5.1.3.3). Catalysed by aldose 1-epimerase: KMW28_21885, KMW28_22030, KMW28_27520.
  beta-D-Glucose <=> beta-D-Glucose 6-phosphate. ATP + beta-D-Glucose <=> ADP + beta-D-Glucose 6-phosphate (R01600, EC 2.7.1.2). Catalysed by glucokinase: KMW28_11530, KMW28_19480, KMW28_19490, KMW28_20680.
  alpha-D-Glucose <=> Dextrin. Dextrin + H2O <=> D-Glucose + Dextrin (R01791, EC 3.2.1.3). Catalysed by glucan 1,4-alpha-glucosidase: KMW28_03290, KMW28_23055.
  CTP <=> CMP. CTP + H2O <=> CMP + Diphosphate (R00515, EC 3.6.1.-). Catalysed by nucleoside triphosphate pyrophosphatase: maf (KMW28_11365).
  CMP <=> Cytidine. CMP + H2O <=> Cytidine + Orthophosphate (R00511, EC 3.1.3.5). Catalysed by 5'-nucleotidase: KMW28_13110; 5'/3'-nucleotidase: surE.
  Cytidine <=> Uridine. Cytidine + H2O <=> Uridine + Ammonia (R01878, EC 3.5.4.5). Catalysed by cytidine deaminase: cdd (KMW28_20360).
  Cytidine <=> Cytosine. Cytidine + Orthophosphate <=> Cytosine + alpha-D-Ribose 1-phosphate (R02296, EC 2.4.2.2). Catalysed by pyrimidine-nucleoside phosphorylase: KMW28_11055.
  CMP <=> Cytidine. ATP + Cytidine <=> ADP + CMP (R00513, EC 2.7.1.48). Catalysed by uridine kinase: udk (KMW28_02340).
  CMP <=> Cytidine. UTP + Cytidine <=> UDP + CMP (R00516). Catalysed by uridine kinase: udk.
  CMP <=> Cytidine. GTP + Cytidine <=> GDP + CMP (R00517, EC 2.7.1.48). Catalysed by uridine kinase: udk.
  CMP <=> Cytidine. dATP + Cytidine <=> dADP + CMP (R01548). Catalysed by uridine kinase: udk.
  CMP <=> Cytidine. dGTP + Cytidine <=> dGDP + CMP (R02091). Catalysed by uridine kinase: udk.
  CMP <=> Cytidine. dCTP + Cytidine <=> dCDP + CMP (R02371). Catalysed by uridine kinase: udk.
  CMP <=> Cytidine. dUTP + Cytidine <=> dUDP + CMP (R02372). Catalysed by uridine kinase: udk.
  CDP <=> CMP. ATP + CMP <=> ADP + CDP (R00512, EC 2.7.4.25). Catalysed by CMP/dCMP kinase: cmk (KMW28_07475).
  CTP <=> dCTP. dCTP + Thioredoxin disulfide + H2O <=> CTP + Thioredoxin (R02022, EC 1.17.4.2). Catalysed by ribonucleoside-triphosphate reductase (thioredoxin): KMW28_16600.
  dCTP <=> dUTP. dCTP + H2O <=> dUTP + Ammonia (R02325, EC 3.5.4.13). Catalysed by dCTP deaminase: KMW28_13920.
  dUTP <=> UTP. dUTP + Thioredoxin disulfide + H2O <=> UTP + Thioredoxin (R02023, EC 1.17.4.2). Catalysed by ribonucleoside-triphosphate reductase (thioredoxin): KMW28_16600.
  dUMP <=> dCMP. dCMP + H2O <=> dUMP + Ammonia (R01663, EC 3.5.4.12). Catalysed by dCMP deaminase: KMW28_07885.
  dUTP <=> UTP. UTP + Formate <=> dUTP + CO2 + H2O (R11635, EC 1.1.98.6). Catalysed by ribonucleoside-triphosphate reductase (formate): nrdD.
  CTP <=> dCTP. CTP + Formate <=> dCTP + CO2 + H2O (R11636, EC 1.1.98.6). Catalysed by ribonucleoside-triphosphate reductase (formate): nrdD.
  Glutaconyl-1-CoA <=> Crotonoyl-CoA. Glutaconyl-1-CoA <=> Crotonoyl-CoA + CO2 (R03028, EC 1.3.8.6, 7.2.4.5). Catalysed by carboxybiotin decarboxylase: KMW28_11490, KMW28_18105.
  L-Serine <=> Dehydroalanine. L-Serine <=> Dehydroalanine + H2O (R00590, EC 4.3.1.17). Catalysed by L-serine dehydratase: sdaAB, sdaAA.
  L-Serine <=> L-Cysteine. L-Serine + Hydrogen sulfide <=> L-Cysteine + H2O (R00891, EC 4.2.1.22). Catalysed by cystathionine beta-synthase: KMW28_00265.
  L-Serine <=> 5,10-Methylenetetrahydromethanopterin. L-Serine + 5,6,7,8-Tetrahydromethanopterin <=> 5,10-Methylenetetrahydromethanopterin + Glycine + H2O (R09099, EC 2.1.2.1). Catalysed by glycine hydroxymethyltransferase: KMW28_20280.
  Chitin <=> N-Acetyl-D-glucosamine. Chitin + H2O <=> N-Acetyl-D-glucosamine + Chitin (R01206, EC 3.2.1.14). Catalysed by chitinase: KMW28_16105, KMW28_23170.
  Chitin <=> Chitobiose. Chitin + H2O <=> Chitobiose + Chitin (R02334, EC 3.2.1.14). Catalysed by chitinase: KMW28_16105, KMW28_23170.
  Chitobiose <=> N-Acetyl-D-glucosamine. Chitobiose + H2O <=> 2 N-Acetyl-D-glucosamine (R00022, EC 3.2.1.52). Catalysed by beta-N-acetylhexosaminidase: KMW28_09340; hexosaminidase: KMW28_11280, KMW28_14000, KMW28_21895.
  Uroporphyrinogen I <=> Coproporphyrinogen I. Uroporphyrinogen I <=> Coproporphyrinogen I + 4 CO2 (R04972, EC 4.1.1.37). Catalysed by uroporphyrinogen decarboxylase: hemE.
  Protoporphyrin <=> Magnesium protoporphyrin. ATP + Protoporphyrin + Magnesium cation + H2O <=> ADP + Orthophosphate + Magnesium protoporphyrin + 2 H+ (R03877, EC 6.6.1.1). Catalysed by magnesium chelatase subunit I: KMW28_25780.
  Heme <=> Heme O. Heme + H2O + trans,trans-Farnesyl diphosphate <=> Heme O + Diphosphate (R07411, EC 2.5.1.141). Catalysed by heme o synthase: cyoE (KMW28_09850).
  Heme O <=> Heme A. Heme O + H2O + 2 Acceptor <=> Heme A + 2 Reduced acceptor (R07412, EC 1.17.99.9). Catalysed by heme a synthase: KMW28_09845.
  Hydroxyproline <=> L-1-Pyrroline-3-hydroxy-5-carboxylate. Hydroxyproline + NAD+ <=> L-1-Pyrroline-3-hydroxy-5-carboxylate + NADH + H+ (R03291, EC 1.5.1.2). Catalysed by pyrroline-5-carboxylate reductase: proC.
  Hydroxyproline <=> L-1-Pyrroline-3-hydroxy-5-carboxylate. Hydroxyproline + NADP+ <=> L-1-Pyrroline-3-hydroxy-5-carboxylate + NADPH + H+ (R03293, EC 1.5.1.2). Catalysed by pyrroline-5-carboxylate reductase: proC.
  alpha-D-Ribose 1-phosphate <=> D-Ribose 5-phosphate (R01057, EC 5.4.2.2, 5.4.2.7). Catalysed by phosphoglucomutase: KMW28_13970; phosphopentomutase: KMW28_11065.
  UMP <=> UTP. UTP + H2O <=> UMP + Diphosphate (R00662, EC 3.6.1.-). Catalysed by nucleoside triphosphate pyrophosphatase: maf.
  UMP <=> Uridine. UMP + H2O <=> Uridine + Orthophosphate (R00963, EC 3.1.3.5). Catalysed by 5'-nucleotidase: KMW28_13110; 5'/3'-nucleotidase: surE.
  UMP <=> Uracil. UMP + Diphosphate <=> Uracil + 5-Phospho-alpha-D-ribose 1-diphosphate (R00966, EC 2.4.2.9). Catalysed by uracil phosphoribosyltransferase: upp (KMW28_17020); pyrimidine operon attenuation protein / uracil phosphoribosyltransferase: pyrR (KMW28_12105), KMW28_20375.
  UMP <=> Uridine. UTP + Uridine <=> UDP + UMP (R00967). Catalysed by uridine kinase: udk.
  UMP <=> Uridine. GTP + Uridine <=> GDP + UMP (R00968, EC 2.7.1.48). Catalysed by uridine kinase: udk.
  UMP <=> Uridine. ITP + Uridine <=> IDP + UMP (R00970). Catalysed by uridine kinase: udk.
  UMP <=> Uridine. dGTP + Uridine <=> dGDP + UMP (R01880). Catalysed by uridine kinase: udk.
  UMP <=> Uridine. dTTP + Uridine <=> dTDP + UMP (R02097). Catalysed by uridine kinase: udk.
  UMP <=> Uridine. dCTP + Uridine <=> dCDP + UMP (R02327). Catalysed by uridine kinase: udk.
  UMP <=> Uridine. dUTP + Uridine <=> dUDP + UMP (R02332). Catalysed by uridine kinase: udk.
  Thiamin diphosphate <=> Thiamin monophosphate. Thiamin diphosphate + H2O <=> Thiamin monophosphate + Orthophosphate (R00615, EC 3.6.1.-). Catalysed by ribosome biogenesis GTPase / thiamine phosphate phosphatase: rsgA.
  Thiamin diphosphate <=> Thiamin triphosphate. Thiamin diphosphate + ADP <=> Thiamin triphosphate + AMP (R11319, EC 2.7.4.3). Catalysed by adenylate kinase: KMW28_01995.
  Inositol 1-phosphate <=> myo-Inositol. Inositol 1-phosphate + H2O <=> myo-Inositol + Orthophosphate (R01185, EC 3.1.3.25). Catalysed by myo-inositol-1(or 4)-monophosphatase: KMW28_14855.
  Menaquinone <=> Menaquinol. Menaquinone + H+ + NADH <=> Menaquinol + NAD+ (R02964, EC 1.6.5.2). Catalysed by NAD(P)H dehydrogenase (quinone): KMW28_05955; NAD(P)H dehydrogenase (quinone): KMW28_26250.
  2-Polyprenyl-6-methoxy-1,4-benzoquinone <=> 2-Polyprenyl-3-methyl-6-methoxy-1,4-benzoquinone. 2-Polyprenyl-6-methoxy-1,4-benzoquinone + S-Adenosyl-L-methionine <=> 2-Polyprenyl-3-methyl-6-methoxy-1,4-benzoquinone + S-Adenosyl-L-homocysteine (R08774). Catalysed by demethylmenaquinone methyltransferase / 2-methoxy-6-polyprenyl-1,4-benzoquinol methylase: ubiE.
  Links Ubiquinol and Ubiquinone. 2 Ubiquinol + Oxygen + 4 H+ <=> 2 Ubiquinone + 2 H2O + 4 H+ (R11325, EC 7.1.1.7). Catalysed by cytochrome bd ubiquinol oxidase subunit I: KMW28_25455; cytochrome bd ubiquinol oxidase subunit II: cydB (KMW28_25450).
  L-Homocysteine <=> L-Methionine. S-Methyl-L-methionine + L-Homocysteine <=> 2 L-Methionine (R11063, EC 2.1.1.10). Catalysed by homocysteine S-methyltransferase: mmuM (KMW28_14135).
  meso-2,6-Diaminoheptanedioate <=> UDP-N-acetylmuramoyl-L-alanyl-gamma-D-glutamyl-meso-2,6-diaminopimelate. ATP + UDP-N-acetylmuramoyl-L-alanyl-D-glutamate + meso-2,6-Diaminoheptanedioate <=> ADP + Orthophosphate + UDP-N-acetylmuramoyl-L-alanyl-gamma-D-glutamyl-meso-2,6-diaminopimelate (R02788, EC 6.3.2.13). Catalysed by UDP-N-acetylmuramoyl-L-alanyl-D-glutamate--2,6-diaminopimelate ligase: KMW28_07295.
  UDP-N-acetylmuramoyl-L-alanyl-gamma-D-glutamyl-meso-2,6-diaminopimelate <=> UDP-N-acetylmuramoyl-L-alanyl-D-glutamyl-6-carboxy-L-lysyl-D-alanyl-D-alanine. ATP + UDP-N-acetylmuramoyl-L-alanyl-gamma-D-glutamyl-meso-2,6-diaminopimelate + D-Alanyl-D-alanine <=> ADP + Orthophosphate + UDP-N-acetylmuramoyl-L-alanyl-D-glutamyl-6-carboxy-L-lysyl-D-alanyl-D-alanine (R04617, EC 6.3.2.10). Catalysed by Alr-MurF fusion protein: KMW28_06335; UDP-N-acetylmuramoyl-tripeptide--D-alanyl-D-alanine ligase: KMW28_10405.
  UDP-N-acetylmuramoyl-L-alanyl-D-glutamyl-6-carboxy-L-lysyl-D-alanyl-D-alanine <=> Undecaprenyl-diphospho-N-acetylmuramoyl-L-alanyl-D-glutamyl-meso-2,6-diaminopimeloyl-D-alanyl-D-alanine. UDP-N-acetylmuramoyl-L-alanyl-D-glutamyl-6-carboxy-L-lysyl-D-alanyl-D-alanine + di-trans,poly-cis-Undecaprenyl phosphate <=> UMP + Undecaprenyl-diphospho-N-acetylmuramoyl-L-alanyl-D-glutamyl-meso-2,6-diaminopimeloyl-D-alanyl-D-alanine (R05630, EC 2.7.8.13). Catalysed by phospho-N-acetylmuramoyl-pentapeptide-transferase: mraY (KMW28_07290).
  Undecaprenyl-diphospho-N-acetylmuramoyl-L-alanyl-D-glutamyl-meso-2,6-diaminopimeloyl-D-alanyl-D-alanine <=> Undecaprenyl-diphospho-N-acetylmuramoyl-(N-acetylglucosamine)-L-alanyl-D-glutamyl-meso-2,6-diaminopimeloyl-D-alanyl-D-alanine. Undecaprenyl-diphospho-N-acetylmuramoyl-L-alanyl-D-glutamyl-meso-2,6-diaminopimeloyl-D-alanyl-D-alanine + UDP-N-acetyl-alpha-D-glucosamine <=> Undecaprenyl-diphospho-N-acetylmuramoyl-(N-acetylglucosamine)-L-alanyl-D-glutamyl-meso-2,6-diaminopimeloyl-D-alanyl-D-alanine + UDP (R05032, EC 2.4.1.227). Catalysed by UDP-N-acetylglucosamine--N-acetylmuramyl-(pentapeptide) pyrophosphoryl-undecaprenol N-acetylglucosamine transferase: murG (KMW28_16140).
  Sucrose <=> D-Glucose + D-Fructose. Sucrose + H2O <=> D-Fructose + D-Glucose (R00801, EC 3.2.1.20). Catalysed by alpha-glucosidase: KMW28_13400, KMW28_21290.
  UDP-glucose <=> alpha,alpha'-Trehalose 6-phosphate. UDP-glucose + alpha-D-Glucose 6-phosphate <=> UDP + alpha,alpha'-Trehalose 6-phosphate (R02737, EC 2.4.1.15). Catalysed by trehalose 6-phosphate synthase/phosphatase: KMW28_01365.
  alpha,alpha'-Trehalose 6-phosphate <=> alpha,alpha-Trehalose. alpha,alpha'-Trehalose 6-phosphate + H2O <=> alpha,alpha-Trehalose + Orthophosphate (R02778, EC 3.1.3.12). Catalysed by trehalose 6-phosphate synthase/phosphatase: KMW28_01365.
  Cellobiose <=> D-Glucose. Cellobiose + H2O <=> 2 D-Glucose (R00306, EC 3.2.1.21). Catalysed by beta-glucosidase: KMW28_03920, KMW28_04805, KMW28_05140, bglX, KMW28_06670, KMW28_15350, KMW28_21435, KMW28_22175, KMW28_23295, KMW28_23620, KMW28_23675, KMW28_24965, KMW28_25400, KMW28_25415, KMW28_25645, KMW28_25655, KMW28_25670, KMW28_26455, KMW28_28220.
  Cellobiose <=> D-Glucose 1-phosphate. Cellobiose + Orthophosphate <=> D-Glucose 1-phosphate + D-Glucose (R00952, EC 2.4.1.20). Catalysed by cellobiose phosphorylase: KMW28_04820.
  Cellulose <=> Cellodextrin. Cellulose + H2O <=> Cellulose + Cellodextrin (R11307, EC 3.2.1.4). Catalysed by endoglucanase: KMW28_06440, KMW28_08965, KMW28_15345.
  Cellodextrin <=> Cellobiose. Cellodextrin + (n-2) H2O <=> (n-2) D-Glucose + Cellobiose (R02887, EC 3.2.1.21). Catalysed by beta-glucosidase: KMW28_03920, KMW28_04805, KMW28_05140, bglX, KMW28_06670, KMW28_15350, KMW28_21435, KMW28_22175, KMW28_23295, KMW28_23620, KMW28_23675, KMW28_24965, KMW28_25400, KMW28_25415, KMW28_25645, KMW28_25655, KMW28_25670, KMW28_26455, KMW28_28220.
  Cellodextrin <=> Cellobiose (R11308, EC 3.2.1.4). Catalysed by endoglucanase: KMW28_06440, KMW28_08965, KMW28_15345.
  beta-D-Glucoside <=> D-Glucose. beta-D-Glucoside + H2O <=> D-Glucose + ROH (R03527, EC 3.2.1.21). Catalysed by beta-glucosidase: KMW28_03920, KMW28_04805, KMW28_05140, bglX, KMW28_06670, KMW28_15350, KMW28_21435, KMW28_22175, KMW28_23295, KMW28_23620, KMW28_23675, KMW28_24965, KMW28_25400, KMW28_25415, KMW28_25645, KMW28_25655, KMW28_25670, KMW28_26455, KMW28_28220.
  D-Glucuronolactone <=> D-Glucarate. D-Glucuronolactone + NAD+ + 2 H2O <=> D-Glucarate + NADH + H+ (R02957, EC 1.2.1.3). Catalysed by aldehyde dehydrogenase (NAD+): KMW28_00350, KMW28_04380, KMW28_08800.
  O-Succinyl-L-homoserine <=> L-Homocysteine. O-Succinyl-L-homoserine + Hydrogen sulfide <=> L-Homocysteine + Succinate (R01288, EC 2.5.1.-). Catalysed by O-succinylhomoserine sulfhydrylase: KMW28_15130.
  Indole-3-acetaldehyde <=> Indole-3-acetate. Indole-3-acetaldehyde + NAD+ + H2O <=> Indole-3-acetate + NADH + H+ (R02678, EC 1.2.1.3). Catalysed by aldehyde dehydrogenase (NAD+): KMW28_00350, KMW28_04380, KMW28_08800.
  3-Hydroxyanthranilate <=> Cinnavalininate. 2 3-Hydroxyanthranilate + 4 Oxygen <=> Cinnavalininate + 2 Superoxide + 2 Hydrogen peroxide + 2 H+ (R02670, EC 1.11.1.21). Catalysed by catalase-peroxidase: katG.
  Nicotinate <=> Nicotinamide. Nicotinamide + H2O <=> Nicotinate + Ammonia (R01268, EC 3.5.1.19). Catalysed by nicotinamidase/pyrazinamidase: pncA (KMW28_15540).
  Nicotinate D-ribonucleotide <=> Nicotinate D-ribonucleoside. Nicotinate D-ribonucleotide + H2O <=> Nicotinate D-ribonucleoside + Orthophosphate (R03346, EC 3.1.3.5). Catalysed by 5'-nucleotidase: KMW28_13110; 5'/3'-nucleotidase: surE.
  Nicotinate D-ribonucleoside <=> Nicotinate. Nicotinate D-ribonucleoside + Orthophosphate <=> Nicotinate + alpha-D-Ribose 1-phosphate + H+ (R02295, EC 2.4.2.1). Catalysed by purine-nucleoside phosphorylase: KMW28_04705; purine-nucleoside phosphorylase: deoD.
  NAD+ <=> NADP+. ATP + NAD+ <=> ADP + NADP+ (R00104, EC 2.7.1.23). Catalysed by NAD+ kinase: KMW28_03870, KMW28_04525.
  NAD+ <=> Nicotinamide. NAD+ + Histone N6-acetyl-L-lysine + H2O <=> Nicotinamide + Histone-L-lysine + O-Acetyl-ADP-ribose + H+ (R10633, EC 2.3.1.286). Catalysed by NAD-dependent protein deacetylase/lipoamidase: KMW28_11235.
  NAD+ <=> Nicotinamide. NAD+ + Protein N6-acetyl-L-lysine + H2O <=> Nicotinamide + Protein lysine + O-Acetyl-ADP-ribose + H+ (R10634, EC 2.3.1.286). Catalysed by NAD-dependent protein deacetylase/lipoamidase: KMW28_11235.
  NAD+ <=> NADP+. NADPH + NAD+ + H+ <=> NADP+ + NADH + H+ (R13176, EC 7.1.1.1). Catalysed by proton-translocating NAD(P)+ transhydrogenase subunit alpha: KMW28_19110, KMW28_19115; proton-translocating NAD(P)+ transhydrogenase subunit beta: KMW28_19105.
  dGDP <=> dGTP. dGTP + Pyruvate <=> dGDP + Phosphoenolpyruvate (R01858, EC 2.7.1.40). Catalysed by pyruvate kinase: pyk.
  dGDP <=> dGMP. ATP + dGMP <=> ADP + dGDP (R02090, EC 2.7.4.8). Catalysed by guanylate kinase: gmk.
  dCDP <=> dCMP. ATP + dCMP <=> ADP + dCDP (R01665, EC 2.7.4.25). Catalysed by CMP/dCMP kinase: cmk.
  4-Methyl-2-oxopentanoate <=> L-Leucine. L-Leucine + H2O + NAD+ <=> 4-Methyl-2-oxopentanoate + Ammonia + NADH + H+ (R01088, EC 1.4.1.9). Catalysed by leucine dehydrogenase: KMW28_02665.
  (Alginate)n <=> Oligouronide with 4-deoxy-alpha-L-erythro-hex-4-enopyranuronosyl group (R03706, EC 4.2.2.3). Catalysed by poly(beta-D-mannuronate) lyase: KMW28_03455.
  1,4-beta-D-Mannan <=> D-Mannose. 1,4-beta-D-Mannan + (n-1) H2O <=> n D-Mannose (R01332, EC 3.2.1.78). Catalysed by mannan endo-1,4-beta-mannosidase: KMW28_21515, KMW28_21545; mannan endo-1,4-beta-mannosidase: KMW28_17205, KMW28_21525.
  L-Alanine <=> Pyruvate. L-Alanine + NAD+ + H2O <=> Pyruvate + Ammonia + NADH + H+ (R00396, EC 1.4.1.1). Catalysed by alanine dehydrogenase: ald (KMW28_08805), ald (KMW28_18970), KMW28_19140.
  L-Alanine <=> D-Alanine (R00401, EC 5.1.1.1). Catalysed by Alr-MurF fusion protein: KMW28_06335.
  L-Citrulline <=> L-Arginine. L-Arginine + H2O <=> L-Citrulline + Ammonia (R00552, EC 3.5.3.6). Catalysed by arginine deiminase: KMW28_14650.
  Indole <=> L-Tryptophan. L-Serine + Indole <=> L-Tryptophan + H2O (R00674, EC 4.2.1.20). Catalysed by tryptophan synthase alpha chain: KMW28_03165; tryptophan synthase beta chain: trpB.
  Pyridoxal phosphate <=> Pyridoxamine phosphate. Pyridoxamine phosphate + H2O + Oxygen <=> Pyridoxal phosphate + Ammonia + Hydrogen peroxide (R00277, EC 1.4.3.5). Catalysed by pyridoxamine 5'-phosphate oxidase: pdxH.
  2-Dehydro-3-deoxy-D-gluconate <=> (4S)-4,6-Dihydroxy-2,5-dioxohexanoate. 2-Dehydro-3-deoxy-D-gluconate + NAD+ <=> (4S)-4,6-Dihydroxy-2,5-dioxohexanoate + NADH + H+ (R01542, EC 1.1.1.127). Catalysed by 2-dehydro-3-deoxy-D-gluconate 5-dehydrogenase: KMW28_04425, KMW28_22050.
  O-Phospho-L-serine <=> L-Cysteine. O-Phospho-L-serine + Hydrogen sulfide <=> L-Cysteine + Orthophosphate (R07274, EC 2.5.1.47). Catalysed by cysteine synthase: cysK.
  Thiamine <=> 5-(2-Hydroxyethyl)-4-methylthiazole + 4-Amino-5-hydroxymethyl-2-methylpyrimidine. Thiamine + H2O <=> 4-Amino-5-hydroxymethyl-2-methylpyrimidine + 5-(2-Hydroxyethyl)-4-methylthiazole + H+ (R02133, EC 3.5.99.2). Catalysed by thiaminase (transcriptional activator TenA): tenA (KMW28_04330).
  4-Amino-5-aminomethyl-2-methylpyrimidine <=> 4-Amino-5-hydroxymethyl-2-methylpyrimidine. 4-Amino-5-aminomethyl-2-methylpyrimidine + H2O <=> 4-Amino-5-hydroxymethyl-2-methylpyrimidine + Ammonia (R09993, EC 3.5.99.2). Catalysed by thiaminase (transcriptional activator TenA): tenA.
  Tryptamine <=> Indole-3-acetaldehyde. Tryptamine + H2O + Oxygen <=> Indole-3-acetaldehyde + Ammonia + Hydrogen peroxide (R02173, EC 1.4.3.4). Catalysed by monoamine oxidase: KMW28_10265.
  Thymine <=> Thymidine. Thymidine + Orthophosphate <=> Thymine + 2-Deoxy-D-ribose 1-phosphate (R01570, EC 2.4.2.2). Catalysed by pyrimidine-nucleoside phosphorylase: KMW28_11055.
  Thymidine <=> dTMP. ATP + Thymidine <=> ADP + dTMP (R01567, EC 2.7.1.21). Catalysed by thymidine kinase: KMW28_04565.
  dTTP <=> dTMP. dTTP + H2O <=> dTMP + Diphosphate (R11323, EC 3.6.1.-). Catalysed by nucleoside triphosphate pyrophosphatase: maf.
  Thymidine <=> dTMP. dTMP + H2O <=> Thymidine + Orthophosphate (R01569, EC 3.1.3.5). Catalysed by 5'-nucleotidase: KMW28_13110; 5'/3'-nucleotidase: surE.
  7,8-Diaminononanoate <=> 8-Amino-7-(carboxyamino)nonanoate. 7,8-Diaminononanoate + CO2 <=> 8-Amino-7-(carboxyamino)nonanoate (R12933, EC 6.3.3.3). Catalysed by dethiobiotin synthetase: bioD.
  3-Hydroxypimeloyl-CoA <=> 3-Oxopimeloyl-CoA. 3-Hydroxypimeloyl-CoA + NAD+ <=> 3-Oxopimeloyl-CoA + NADH + H+ (R05305, EC 1.1.1.35). Catalysed by 3-hydroxyacyl-CoA dehydrogenase: KMW28_02015.
  3-Oxopimeloyl-CoA <=> Glutaryl-CoA. 3-Oxopimeloyl-CoA + CoA <=> Glutaryl-CoA + Acetyl-CoA (R05586, EC 2.3.1.16). Catalysed by acetyl-CoA acyltransferase: KMW28_02020.
  Biotin <=> Biotinyl-5'-AMP. ATP + Biotin <=> Diphosphate + Biotinyl-5'-AMP (R01074, EC 6.3.4.15). Catalysed by BirA family transcriptional regulator, biotin operon repressor / biotin---[acetyl-CoA-carboxylase] ligase: KMW28_02350.
  Biotinyl-5'-AMP <=> Holo-[carboxylase]. Biotinyl-5'-AMP + Apo-[carboxylase] <=> AMP + Holo-[carboxylase] (R05145, EC 6.3.4.15). Catalysed by BirA family transcriptional regulator, biotin operon repressor / biotin---[acetyl-CoA-carboxylase] ligase: KMW28_02350.
  HCO3- <=> CO2. HCO3- + H+ <=> CO2 + H2O (R10092, EC 4.2.1.1). Catalysed by carbonic anhydrase: KMW28_01570; carbonic anhydrase: KMW28_09805.
  Starch <=> alpha-D-Glucose. Starch + H2O <=> D-Glucose + Starch (R01790, EC 3.2.1.3). Catalysed by glucan 1,4-alpha-glucosidase: KMW28_03290, KMW28_23055.
  Starch <=> Dextrin. Starch <=> Dextrin + Maltose (R02112, EC 3.2.1.1). Catalysed by alpha-amylase: KMW28_20510, KMW28_21080.
  Maltodextrin <=> Maltose. Maltodextrin + H2O <=> Maltose (R11262, EC 3.2.1.1). Catalysed by alpha-amylase: KMW28_20510, KMW28_21080.
  Maltose <=> D-Glucose. Maltose + H2O <=> 2 D-Glucose (R00028, EC 3.2.1.20). Catalysed by alpha-glucosidase: KMW28_13400, KMW28_21290.
  Maltose <=> D-Glucose. Amylose + n D-Glucose <=> n Maltose (R05196, EC 2.4.1.25). Catalysed by 4-alpha-glucanotransferase: KMW28_11740.
  Tetrahydrobiopterin <=> 4a-Hydroxytetrahydrobiopterin. L-Phenylalanine + Tetrahydrobiopterin + Oxygen <=> L-Tyrosine + 4a-Hydroxytetrahydrobiopterin (R07211, EC 1.14.16.1). Catalysed by phenylalanine-4-hydroxylase: KMW28_10370.
  4a-Hydroxytetrahydrobiopterin <=> Dihydrobiopterin. 4a-Hydroxytetrahydrobiopterin <=> Dihydrobiopterin + H2O (R04734, EC 4.2.1.96). Catalysed by 4a-hydroxytetrahydrobiopterin dehydratase: KMW28_00485.
  Tetrahydrobiopterin <=> 7,8-Dihydrobiopterin. Tetrahydrobiopterin + NADP+ <=> 7,8-Dihydrobiopterin + NADPH + H+ (R11765, EC 1.5.1.3). Catalysed by dihydrofolate reductase: KMW28_01560.
  O-Acetyl-L-serine <=> S-Sulfo-L-cysteine. O-Acetyl-L-serine + Thiosulfate <=> S-Sulfo-L-cysteine + Acetate (R03132, EC 2.5.1.144). Catalysed by S-sulfo-L-cysteine synthase (O-acetyl-L-serine-dependent): cysM (KMW28_09565).
  Naringenin 7-O-beta-D-glucoside <=> Naringin. Naringin + H2O <=> Naringenin 7-O-beta-D-glucoside + beta-L-Rhamnose (R13064, EC 3.2.1.40). Catalysed by alpha-L-rhamnosidase: KMW28_23630, KMW28_23670.
  Naringenin <=> Naringenin 7-O-beta-D-glucoside. Naringenin 7-O-beta-D-glucoside + H2O <=> Naringenin + beta-D-Glucose (R13081, EC 3.2.1.21). Catalysed by beta-glucosidase: KMW28_03920, KMW28_04805, KMW28_05140, bglX, KMW28_06670, KMW28_15350, KMW28_21435, KMW28_22175, KMW28_23295, KMW28_23620, KMW28_23675, KMW28_24965, KMW28_25400, KMW28_25415, KMW28_25645, KMW28_25655, KMW28_25670, KMW28_26455, KMW28_28220.
  Tyramine <=> 4-Hydroxyphenylacetaldehyde. Tyramine + H2O + Oxygen <=> 4-Hydroxyphenylacetaldehyde + Ammonia + Hydrogen peroxide (R02382, EC 1.4.3.4). Catalysed by monoamine oxidase: KMW28_10265.
  L-2,4-Diaminobutanoate <=> 1,3-Diaminopropane. L-2,4-Diaminobutanoate <=> 1,3-Diaminopropane + CO2 (R07650, EC 4.1.1.86). Catalysed by L-2,4-diaminobutyrate decarboxylase: KMW28_17315.
  (S)-4-Hydroxymandelonitrile <=> Dhurrin. Dhurrin + H2O <=> (S)-4-Hydroxymandelonitrile + beta-D-Glucose (R10035, EC 3.2.1.21). Catalysed by beta-glucosidase: KMW28_03920, KMW28_04805, KMW28_05140, bglX, KMW28_06670, KMW28_15350, KMW28_21435, KMW28_22175, KMW28_23295, KMW28_23620, KMW28_23675, KMW28_24965, KMW28_25400, KMW28_25415, KMW28_25645, KMW28_25655, KMW28_25670, KMW28_26455, KMW28_28220.
  N-Acylsphingosine <=> Glucosylceramide. Glucosylceramide + H2O <=> D-Glucose + N-Acylsphingosine (R01498, EC 3.2.1.45). Catalysed by glucosylceramidase: KMW28_02650, KMW28_02655, KMW28_17435.
  Galactosylceramide <=> Sulfatide. Sulfatide + H2O <=> Galactosylceramide + Sulfate (R04856, EC 3.1.6.8). Catalysed by arylsulfatase A: KMW28_20815.
  Methylamine <=> N-Methyl-L-glutamate. Methylamine + L-Glutamate <=> Ammonia + N-Methyl-L-glutamate (R01586, EC 2.1.1.21). Catalysed by methylamine---glutamate N-methyltransferase subunit C: KMW28_03710.
  D-Galactaro-1,4-lactone <=> 5-Dehydro-4-deoxy-D-glucarate (R10847, EC 5.5.1.27). Catalysed by D-galactarolactone cycloisomerase: KMW28_27615, KMW28_27710.
  Molybdoenzyme molybdenum cofactor <=> Guanylyl molybdenum cofactor. Molybdoenzyme molybdenum cofactor + GTP <=> Guanylyl molybdenum cofactor + Diphosphate (R11581, EC 2.7.7.77). Catalysed by molybdenum cofactor guanylyltransferase: KMW28_10530.
  Molybdoenzyme molybdenum cofactor <=> Cytidylyl molybdenum cofactor. Molybdoenzyme molybdenum cofactor + CTP <=> Cytidylyl molybdenum cofactor + Diphosphate (R11582, EC 2.7.7.76). Catalysed by molybdenum cofactor cytidylyltransferase: KMW28_09460.
  Dopamine <=> 3,4-Dihydroxyphenylacetaldehyde. Dopamine + H2O + Oxygen <=> 3,4-Dihydroxyphenylacetaldehyde + Ammonia + Hydrogen peroxide (R04300, EC 1.4.3.4). Catalysed by monoamine oxidase: KMW28_10265.
  3-Methoxytyramine <=> 3-Methoxy-4-hydroxyphenylacetaldehyde. 3-Methoxytyramine + H2O + Oxygen <=> 3-Methoxy-4-hydroxyphenylacetaldehyde + Hydrogen peroxide + Ammonia (R04890, EC 1.4.3.4). Catalysed by monoamine oxidase: KMW28_10265.
  5-Oxoproline <=> L-Glutamate. ATP + 5-Oxoproline + 2 H2O <=> ADP + Orthophosphate + L-Glutamate (R00251, EC 3.5.2.9). Catalysed by 5-oxoprolinase (ATP-hydrolysing) subunit A: pxpA (KMW28_01905).
  Propanoate <=> Propanoyl-CoA. ATP + Propanoate + CoA <=> AMP + Diphosphate + Propanoyl-CoA (R00925, EC 6.2.1.1). Catalysed by acetyl-CoA synthetase: acs.
  Propanoate <=> Propanoyl phosphate. ATP + Propanoate <=> ADP + Propanoyl phosphate (R01353, EC 2.7.2.1). Catalysed by acetate kinase: KMW28_09410, KMW28_09780.
  D-Tagatose 6-phosphate <=> D-Tagatose 1,6-bisphosphate. D-Tagatose 6-phosphate + ATP <=> D-Tagatose 1,6-bisphosphate + ADP (R03236, EC 2.7.1.11). Catalysed by 6-phosphofructokinase 1: KMW28_16090, pfkA.
  D-Tagatose 6-phosphate <=> D-Tagatose 1,6-bisphosphate. CTP + D-Tagatose 6-phosphate <=> CDP + D-Tagatose 1,6-bisphosphate (R03237, EC 2.7.1.11). Catalysed by 6-phosphofructokinase 1: KMW28_16090, pfkA.
  D-Tagatose 6-phosphate <=> D-Tagatose 1,6-bisphosphate. UTP + D-Tagatose 6-phosphate <=> UDP + D-Tagatose 1,6-bisphosphate (R03238, EC 2.7.1.11). Catalysed by 6-phosphofructokinase 1: KMW28_16090, pfkA.
  D-Tagatose 6-phosphate <=> D-Tagatose 1,6-bisphosphate. ITP + D-Tagatose 6-phosphate <=> IDP + D-Tagatose 1,6-bisphosphate (R03239, EC 2.7.1.11). Catalysed by 6-phosphofructokinase 1: KMW28_16090, pfkA.
  myo-Inositol 4-phosphate <=> myo-Inositol. myo-Inositol 4-phosphate + H2O <=> myo-Inositol + Orthophosphate (R01186, EC 3.1.3.25). Catalysed by myo-inositol-1(or 4)-monophosphatase: KMW28_14855.
  Agmatine <=> N-Carbamoylputrescine. Agmatine + H2O <=> N-Carbamoylputrescine + Ammonia (R01416, EC 3.5.3.12). Catalysed by agmatine deiminase: KMW28_12770.
  4-Aminobutyraldehyde <=> 4-Aminobutanoate. 4-Aminobutyraldehyde + NADP+ + H2O <=> 4-Aminobutanoate + NADPH + H+ (R01986, EC 1.2.1.3). Catalysed by aldehyde dehydrogenase (NAD+): KMW28_00350, KMW28_04380, KMW28_08800.
  4-Aminobutyraldehyde <=> 4-Aminobutanoate. 4-Aminobutyraldehyde + NAD+ + H2O <=> 4-Aminobutanoate + NADH + H+ (R02549, EC 1.2.1.3). Catalysed by aldehyde dehydrogenase (NAD+): KMW28_00350, KMW28_04380, KMW28_08800.
  N1-(3-Aminopropyl)agmatine <=> Spermidine. N1-(3-Aminopropyl)agmatine + H2O <=> Spermidine + Urea (R10347, EC 3.5.3.24). Catalysed by N1-aminopropylagmatine ureohydrolase: speB.
  L-Noradrenaline <=> 3,4-Dihydroxymandelaldehyde. L-Noradrenaline + H2O + Oxygen <=> 3,4-Dihydroxymandelaldehyde + Ammonia + Hydrogen peroxide (R02532, EC 1.4.3.4). Catalysed by monoamine oxidase: KMW28_10265.
  3,4-Dihydroxymandelaldehyde <=> L-Adrenaline. L-Adrenaline + H2O + Oxygen <=> 3,4-Dihydroxymandelaldehyde + Methylamine + Hydrogen peroxide (R02919, EC 1.4.3.4). Catalysed by monoamine oxidase: KMW28_10265.
  L-Metanephrine <=> 3-Methoxy-4-hydroxyphenylglycolaldehyde. L-Metanephrine + H2O + Oxygen <=> 3-Methoxy-4-hydroxyphenylglycolaldehyde + Hydrogen peroxide + Methylamine (R04894, EC 1.4.3.4). Catalysed by monoamine oxidase: KMW28_10265.
  L-Normetanephrine <=> 3-Methoxy-4-hydroxyphenylglycolaldehyde. L-Normetanephrine + H2O + Oxygen <=> 3-Methoxy-4-hydroxyphenylglycolaldehyde + Ammonia + Hydrogen peroxide (R04893, EC 1.4.3.4). Catalysed by monoamine oxidase: KMW28_10265.
  L-Glutamate 5-semialdehyde <=> L-Glutamate. L-Glutamate 5-semialdehyde + NAD+ + H2O <=> L-Glutamate + NADH + H+ (R00245, EC 1.2.1.88). Catalysed by 1-pyrroline-5-carboxylate dehydrogenase: pruA.
  3'-Phosphoadenylyl sulfate <=> Adenylyl sulfate. 3'-Phosphoadenylyl sulfate + H2O <=> Adenylyl sulfate + Orthophosphate (R00508, EC 3.1.3.7). Catalysed by 3'(2'), 5'-bisphosphate nucleotidase: cysQ (KMW28_13595), KMW28_25475; bifunctional oligoribonuclease and PAP phosphatase NrnA: KMW28_01255.
  UDP-L-arabinose <=> UDP-L-arabinofuranose (R09009, EC 5.4.99.9). Catalysed by UDP-galactopyranose mutase: glf.
  Lactose <=> alpha-D-Glucose + D-Galactose. Lactose + H2O <=> alpha-D-Glucose + D-Galactose (R01678, EC 3.2.1.23). Catalysed by beta-galactosidase: KMW28_06420, KMW28_08855, KMW28_08870, KMW28_19145, KMW28_19250, KMW28_22060, KMW28_22445, KMW28_22505, KMW28_22585, KMW28_23280, KMW28_23300, KMW28_23375, KMW28_23385, KMW28_23590, KMW28_23680, KMW28_23745, KMW28_25180, KMW28_25410, KMW28_25705, KMW28_27650, KMW28_27775, KMW28_27800, KMW28_28075, KMW28_28115.
  Raffinose <=> Sucrose. Raffinose + H2O <=> D-Galactose + Sucrose (R01103, EC 3.2.1.22). Catalysed by alpha-galactosidase: KMW28_21835, KMW28_24155, KMW28_24495.
  Melibiose <=> D-Glucose. Melibiose + H2O <=> D-Galactose + D-Glucose (R01101, EC 3.2.1.22). Catalysed by alpha-galactosidase: KMW28_21835, KMW28_24155, KMW28_24495.
  D-Gal alpha 1->6D-Gal alpha 1->6D-Glucose <=> D-Galactose. D-Gal alpha 1->6D-Gal alpha 1->6D-Glucose + H2O <=> D-Galactose + Melibiose (R05549, EC 3.2.1.22). Catalysed by alpha-galactosidase: KMW28_21835, KMW28_24155, KMW28_24495.
  Raffinose <=> Stachyose. Stachyose + H2O <=> Raffinose + D-Galactose (R03634, EC 3.2.1.22). Catalysed by alpha-galactosidase: KMW28_21835, KMW28_24155, KMW28_24495.
